Iron uptake and metabolism in an organism or community that the file does not name
Subsystem of SRR9220470.asm1 (Gibbons-Lab/2021_microbiome_course_data), a genome-scale metabolic model of an organism or community that the file does not name. It holds 6 reactions and 2 genes.
The model file names no subsystems; reactions are grouped by the subsystem or pathway that their identifiers have in BiGG, VMH, KEGG or MetaCyc, so a group may be only a fragment of its pathway.

reaction | equation | compartment | EC | gene rule | PMID
FE3DCIT2abcpp: Iron transport from ferric dicitrate via ABC system  periplasm | ATP [cytosol] + Fe(III)dicitrate [periplasm] + H2O [cytosol] → ADP [cytosol] + Fe(III)dicitrate [cytosol] + H+ [cytosol] + Phosphate [cytosol] | several | - | k141_15_460 | -
FE3DCITCH: Ferric dicitrate chelation | 2 Citrate + Iron (Fe3+) ⇌ Fe(III)dicitrate | cytosol | - | none (spontaneous) | -
FE3PYOVD2tonex: Ferrypioverdine  Pputida specific  Ton dependent transport | Ferrypyoverdine P putida KT2440 specific [extracellular space] + H+ [periplasm] → Ferrypyoverdine P putida KT2440 specific [periplasm] + H+ [cytosol] | several | - | - | -
FE3PYOVDDR2: Ferrypyoverdine  dissociation reduction  Pputida specific | 2 Ferrypyoverdine P putida KT2440 specific + Reduced pyrroloquinoline-quinone ⇌ 2 Fe2+ + 2 H+ + Pyrroloquinoline-quinone + 2 Pyoverdine P putida specific | periplasm | - | - | -
PYOVD2tex: Pyoverdine export system | ATP [cytosol] + H2O [cytosol] + Pyoverdine P putida specific [periplasm] → ADP [cytosol] + H+ [cytosol] + Phosphate [cytosol] + Pyoverdine P putida specific [extracellular space] | several | - | k141_2_18 | -
FE3PYOVDL2: Ferripyoverdine complex formation  P putida KT2440 specific | Iron (Fe3+) + Pyoverdine P putida specific ⇌ Ferrypyoverdine P putida KT2440 specific | extracellular space | - | none (spontaneous) | -

Genes: k141_15_460, k141_2_18